One subsystem of SRR9274838.asm1 (Gibbons-Lab/2021_microbiome_course_data), a genome-scale metabolic model of an organism or community that the file does not name: 15 reactions and 17 genes.
The model file names no subsystems; reactions are grouped by the subsystem or pathway that their identifiers have in BiGG, VMH, KEGG or MetaCyc, so a group may be only a fragment of its pathway.

1. Glucose 6-phosphate dehydrogenase, EC 1.1.1.363, 1.1.1.49
   D-Glucose 6-phosphate + NADP+ <=> 6-phospho-D-glucono-1,5-lactone + H+ + NADPH  (cytosol)
   Genes: k141_149_66

2. 6-phosphogluconolactonase, EC 3.1.1.31
   6-phospho-D-glucono-1,5-lactone + H2O => 6-Phospho-D-gluconate + H+  (cytosol)
   Genes: k141_12_2 or k141_149_66 or k141_149_67 or k141_150_17

3. 6-phosphogluconate dehydratase, EC 4.2.1.12
   6-Phospho-D-gluconate => 2-Dehydro-3-deoxy-D-gluconate 6-phosphate + H2O  (cytosol)
   Genes: k141_274_93

4. 2-dehydro-3-deoxy-phosphogluconate aldolase, EC 4.1.2.14, 4.1.2.55
   2-Dehydro-3-deoxy-D-gluconate 6-phosphate => Glyceraldehyde 3-phosphate + Pyruvate  (cytosol)

5. Transaldolase, EC 2.2.1.2
   Glyceraldehyde 3-phosphate + Sedoheptulose 7-phosphate <=> D-Erythrose 4-phosphate + D-Fructose 6-phosphate  (cytosol)
   Genes: k141_68_105

6. Sedoheptulose 1,7-bisphosphate D-glyceraldehyde-3-phosphate-lyase, EC 4.1.2.13
   Sedoheptulose 1,7-bisphosphate <=> Dihydroxyacetone phosphate + D-Erythrose 4-phosphate  (cytosol)
   Genes: k141_166_55

7. Transketolase, EC 2.2.1.1
   D-Erythrose 4-phosphate + D-Xylulose 5-phosphate <=> D-Fructose 6-phosphate + Glyceraldehyde 3-phosphate  (cytosol)
   Genes: k141_135_73 or k141_135_74 or k141_273_120 or (k141_135_73 and k141_135_74)

8. Transketolase, EC 2.2.1.1
   Alpha-D-Ribose 5-phosphate + D-Xylulose 5-phosphate <=> Glyceraldehyde 3-phosphate + Sedoheptulose 7-phosphate  (cytosol)
   Genes: k141_135_73 or k141_135_74 or k141_273_120 or (k141_135_73 and k141_135_74)

9. Phosphofructokinase (s7p), EC 2.7.1.11
   ATP + Sedoheptulose 7-phosphate => ADP + H+ + Sedoheptulose 1,7-bisphosphate  (cytosol)
   Genes: k141_150_252 or k141_280_137

10. Sedoheptulose-bisphosphatase, EC 3.1.3.11, 3.1.3.37
   H2O + Sedoheptulose 1,7-bisphosphate => Phosphate + Sedoheptulose 7-phosphate  (cytosol)
   Genes: k141_117_55

11. Phosphogluconate dehydrogenase, EC 1.1.1.351, 1.1.1.44
   6-Phospho-D-gluconate + NADP+ => CO2 + NADPH + D-Ribulose 5-phosphate  (cytosol)
   Genes: k141_149_65

12. Ribulose 5-phosphate 3-epimerase, EC 5.1.3.1
   D-Ribulose 5-phosphate <=> D-Xylulose 5-phosphate  (cytosol)
   Genes: k141_83_68

13. Ribose-5-phosphate isomerase, EC 5.3.1.6
   Alpha-D-Ribose 5-phosphate <=> D-Ribulose 5-phosphate  (cytosol)
   Genes: k141_273_119

14. Glucose 6 phosphate isomerase, EC 5.1.3.15, 5.3.1.9
   D-Glucose 6-phosphate <=> Beta D glucose 6 phosphate  (cytosol)
   Genes: k141_12_13

15. Beta-D-Glucose-6-phosphate NADP+ 1-oxoreductase, EC 1.1.1.363, 1.1.1.49
   Beta D glucose 6 phosphate + NADP+ => 6-phospho-D-glucono-1,5-lactone + H+ + NADPH  (cytosol)
   Genes: k141_149_66

Subsystem: Pentose phosphate pathway